AGORA2 Staphylococcus aureus A9765: Glycerophospholipid metabolism
Organism: Staphylococcus aureus A9765
158 reactions and 23 genes.

1. anteisoheptadecanoyl-UDP-glucosyltransferase (monoglucosyl)
   1,2-Dianteisoheptadecanoyl-sn-glycerol + UDPglucose ⇌ H+ + Monoglucosyl-1,2 dianteisoheptadecanoylglycerol + UDP  (cytosol)
   Genes: SAPG_RS13445

2. anteisoheptadecanoyl-UDP-glucosyltransferase (diglucosyl)
   Monoglucosyl-1,2 dianteisoheptadecanoylglycerol + UDPglucose ⇌ Diglucosyl-1,2 dianteisoheptadecanoylglycerol + H+ + UDP  (cytosol)
   Genes: SAPG_RS13445

3. 14-methyl-hexa-decanoyl-ACP[acyl-carrier-protein] transferase, EC 2.3.1.180
   14-methyl-hexa-decanoyl-ACP + CoA ⇌ acyl carrier protein + fa12coa,Anteiso-C17:0 CoA Anteisoheptadecanoyl-CoA  (cytosol)
   Genes: SAPG_RS06070

4. 2-methylbutanoyl-CoA[acyl-carrier-protein] transferase, EC 2.3.1.180
   2-methylbutanoyl-CoA(4-) + acyl carrier protein ⇌ 2-methylbutanoyl-ACP,2-methylbutyryl-ACP + CoA  (cytosol)
   Genes: SAPG_RS06070

5. 12-methyl-tetra-decanoyl-ACP[acyl-carrier-protein] transferase, EC 2.3.1.180
   12-methyl-tetra-decanoyl-ACP + CoA ⇌ acyl carrier protein + fa4coa,Anteiso-C15:0 CoA Anteisopentadecanoyl-CoA  (cytosol)
   Genes: SAPG_RS06070

6. 2-methylpropionyl-CoA[acyl-carrier-protein] transferase, EC 2.3.1.180
   acyl carrier protein + isobutyryl-CoA(4-) ⇌ 2-methylpropionyl-ACP,isobutyryl-ACP + CoA  (cytosol)
   Genes: SAPG_RS06070

7. 14-methyl-pentadecanoyl-ACP[acyl-carrier-protein] transferase, EC 2.3.1.180
   14-methyl-pentadecanoyl-ACP + CoA ⇌ acyl carrier protein + fa6coa,Iso-C16:0 CoA Isohexadecanoyl-CoA  (cytosol)
   Genes: SAPG_RS06070

8. 15-methyl-hexa-decanoyl-ACP[acyl-carrier-protein] transferase, EC 2.3.1.180
   15-methyl-hexa-decanoyl-ACP + CoA ⇌ acyl carrier protein + fa11coa, Iso-C17:0 CoA Isoheptadecanoyl-CoA  (cytosol)
   Genes: SAPG_RS06070

9. 13-methyl-tetra-decanoyl-ACP[acyl-carrier-protein] transferase, EC 2.3.1.180
   13-methyl-tetra-decanoyl-ACP + CoA ⇌ acyl carrier protein + fa3coa,Iso-C15:0 CoA Isopentadecanoyl-CoA  (cytosol)
   Genes: SAPG_RS06070

10. 12-methyl-tridecanoyl-ACP[acyl-carrier-protein] transferase, EC 2.3.1.180
   12-methyl-tridecanoyl-ACP + CoA ⇌ acyl carrier protein + fa1coa,Iso-C14:0 CoA Isotetradecanoyl-CoA  (cytosol)
   Genes: SAPG_RS06070

11. 3-methylbutanoyl-CoA[acyl-carrier-protein] transferase, EC 2.3.1.180
   acyl carrier protein + Isovaleryl-CoA ⇌ 3-methylbutanoyl-ACP,isovaleryl-ACP + CoA  (cytosol)
   Genes: SAPG_RS06070

12. hexadecanoyl-ACP[acyl-carrier-protein] transferase, EC 2.3.1.180
   CoA + Palmitoyl-ACP (n-C16:0ACP) ⇌ acyl carrier protein + Palmitoyl-CoA (n-C16:0CoA)  (cytosol)
   Genes: SAPG_RS06070

13. stearyl-ACP[acyl-carrier-protein] transferase, EC 2.3.1.180
   CoA + Octadecanoyl-ACP (n-C18:0ACP) ⇌ acyl carrier protein + Stearoyl-CoA (n-C18:0CoA)  (cytosol)
   Genes: SAPG_RS06070

14. tetradecanoyl-ACP[acyl-carrier-protein] transferase, EC 2.3.1.180
   CoA + Myristoyl-ACP (n-C14:0ACP) ⇌ acyl carrier protein + Tetradecanoyl-CoA (n-C14:0CoA)  (cytosol)
   Genes: SAPG_RS06070

15. myristoyl-1-acylglycerol-3-phosphate O-acyltransferase, EC 2.3.1.51
   1-tetradecanoyl-sn-glycerol 3-phosphate + Tetradecanoyl-CoA (n-C14:0CoA) → CoA + 1,2-ditetradecanoyl-sn-glycerol 3-phosphate  (cytosol)
   Genes: SAPG_RS14290

16. CDP-diacylglycerol synthetase (n-C14:0), EC 2.7.7.41
   CTP + H+ + 1,2-ditetradecanoyl-sn-glycerol 3-phosphate → CDP-1,2-ditetradecanoylglycerol + Diphosphate  (cytosol)
   Genes: SAPG_RS07635

17. Phosphatidylglycerol synthase (n-C14:0), EC 2.7.8.5
   CDP-1,2-ditetradecanoylglycerol + Glycerol 3-phosphate → CMP + H+ + Phosphatidylglycerophosphate (ditetradecanoyl, n-C14:0)  (cytosol)
   Genes: SAPG_RS07745

18. stearoyl-1-acylglycerol-3-phosphate O-acyltransferase, EC 2.3.1.51
   1-octadecanoyl-sn-glycerol 3-phosphate + Stearoyl-CoA (n-C18:0CoA) → CoA + 1,2-dioctadecanoyl-sn-glycerol 3-phosphate  (cytosol)
   Genes: SAPG_RS14290

19. CDP-diacylglycerol synthetase (n-C18:0), EC 2.7.7.41
   CTP + H+ + 1,2-dioctadecanoyl-sn-glycerol 3-phosphate → CDP-1,2-dioctadecanoylglycerol + Diphosphate  (cytosol)
   Genes: SAPG_RS07635

20. Phosphatidylglycerol synthase (n-C18:0), EC 2.7.8.5
   CDP-1,2-dioctadecanoylglycerol + Glycerol 3-phosphate → CMP + H+ + Phosphatidylglycerophosphate (dioctadecanoyl, n-C18:0)  (cytosol)
   Genes: SAPG_RS07745

21. phosphatidylglycerol phosphate phosphatase (n-C18:0), EC 3.1.3.27
   H2O + Phosphatidylglycerophosphate (dioctadecanoyl, n-C18:0) → Phosphatidylglycerol (dioctadecanoyl, n-C18:0) + phosphate  (cytosol)

22. stearoyl-cardiolipin synthase, EC 2.7.8.-
   2 Phosphatidylglycerol (dioctadecanoyl, n-C18:0) ⇌ cardiolipin (tetraoctadecanoyl, n-C18:0) + Glycerol  (cytosol)
   Genes: SAPG_RS08020 or SAPG_RS12380

23. myristoyl-cardiolipin synthase, EC 2.7.8.-
   2 Phosphatidylglycerol (ditetradecanoyl, n-C14:0) ⇌ cardiolipin (tetratetradecanoyl, n-C14:0) + Glycerol  (cytosol)
   Genes: SAPG_RS08020 or SAPG_RS12380

24. palmitoyl-cardiolipin synthase, EC 2.7.8.-
   2 Phosphatidylglycerol (dihexadecanoyl, n-C16:0) ⇌ cardiolipin (tetrahexadecanoyl, n-C16:0) + Glycerol  (cytosol)
   Genes: SAPG_RS08020 or SAPG_RS12380

25. anteisopentadecanoyl-cardiolipin synthase, EC 2.7.8.-
   2 Phosphatidylglycerol (12-methyl-tetradecanoyl, anteiso-C15) ⇌ cardiolipin (12-methyl-tetradecanoyl, anteiso-C15) + Glycerol  (cytosol)
   Genes: SAPG_RS12380 or SAPG_RS08020

26. anteisoheptadecanoyl-cardiolipin synthase, EC 2.7.8.-
   2 Phosphatidylglycerol (14-methyl-hexadecanoyl, anteiso-C17) ⇌ cardiolipin (14-methyl-hexadecanoyl, anteiso-C17) + Glycerol  (cytosol)
   Genes: SAPG_RS12380 or SAPG_RS08020

27. isotetradecanoyl-cardiolipin synthase, EC 2.7.8.-
   2 Phosphatidylglycerol (12-methyltridecanoyl, iso-C14) ⇌ cardiolipin (12-methyl-tridecanoyl, iso-C14) + Glycerol  (cytosol)
   Genes: SAPG_RS12380 or SAPG_RS08020

28. isopentadecanoyl-cardiolipin synthase, EC 2.7.8.-
   2 Phosphatidylglycerol (13-methyltetradecanoyl, iso-C15) ⇌ cardiolipin (13-methyl-tetradecanoyl, iso-C15) + Glycerol  (cytosol)
   Genes: SAPG_RS08020 or SAPG_RS12380

29. isohexadecanoyl-cardiolipin synthase, EC 2.7.8.-
   2 Phosphatidylglycerol (14-methylpentadecanoyl, iso-C16) ⇌ cardiolipin (14-methyl-pentadecanoyl, iso-C16) + Glycerol  (cytosol)
   Genes: SAPG_RS12380 or SAPG_RS08020

30. isoheptadecanoyl-cardiolipin synthase, EC 2.7.8.-
   2 Phosphatidylglycerol (15-methyl-hexadecanoyl, iso-C17) ⇌ cardiolipin (15-methyl-hexadecanoyl, iso-C17) + Glycerol  (cytosol)
   Genes: SAPG_RS08020 or SAPG_RS12380

31. Glycerol Kinase, EC 2.7.1.30
   ATP + Glycerol → ADP + Glycerol 3-phosphate + H+  (cytosol)
   Genes: SAPG_RS07825

32. glycerol-3-phosphate acyltransferase (C12:0), EC 2.3.1.15
   Dodecanoyl-ACP (n-C12:0ACP) + Glycerol 3-phosphate → 1-acyl-sn-glycerol 3-phosphate(2-) + acyl carrier protein  (cytosol)
   Genes: SAPG_RS08185 and SAPG_RS06065

33. 1-tetradecanoyl-sn-glycerol 3-phosphate O-acyltransferase (n-C12:0), EC 2.3.1.51
   1-acyl-sn-glycerol 3-phosphate(2-) + Dodecanoyl-ACP (n-C12:0ACP) → acyl carrier protein + 1,2-didodecanoyl-sn-glycerol 3-phosphate  (cytosol)
   Genes: SAPG_RS14290

34. CDP-diacylglycerol synthetase (n-C12:0), EC 2.7.7.41
   CTP + H+ + 1,2-didodecanoyl-sn-glycerol 3-phosphate → CDP-1,2-didodecanoylglycerol + Diphosphate  (cytosol)
   Genes: SAPG_RS07635

35. Phosphatidylglycerol synthase (n-C12:0), EC 2.7.8.5
   CDP-1,2-didodecanoylglycerol + Glycerol 3-phosphate → CMP + H+ + Phosphatidylglycerophosphate (didodecanoyl, n-C12:0)  (cytosol)
   Genes: SAPG_RS07745

36. Lysophospholipase L1 (2-acylglycerophosphotidate, n-C12:0), EC 3.1.1.5
   1-acyl-sn-glycerol 3-phosphate(2-) + H2O → laurate + Glycerol 3-phosphate + H+  (cytosol)
   Genes: SAPG_RS18005 or SAPG_RS07835

37. glycerol-3-phosphate acyltransferase (C14:0), EC 2.3.1.15
   Glycerol 3-phosphate + Myristoyl-ACP (n-C14:0ACP) → 1-tetradecanoyl-sn-glycerol 3-phosphate + acyl carrier protein  (cytosol)
   Genes: SAPG_RS08185 and SAPG_RS06065

38. 1-tetradecanoyl-sn-glycerol 3-phosphate O-acyltransferase (n-C14:0), EC 2.3.1.51
   1-tetradecanoyl-sn-glycerol 3-phosphate + Myristoyl-ACP (n-C14:0ACP) → acyl carrier protein + 1,2-ditetradecanoyl-sn-glycerol 3-phosphate  (cytosol)
   Genes: SAPG_RS14290

39. Lysophospholipase L1 (2-acylglycerophosphotidate, n-C14:0), EC 3.1.1.5
   1-tetradecanoyl-sn-glycerol 3-phosphate + H2O → Glycerol 3-phosphate + H+ + tetradecanoate (n-C14:0)  (cytosol)
   Genes: SAPG_RS07835 or SAPG_RS18005

40. glycerol-3-phosphate acyltransferase (C14:1), EC 2.3.1.15
   Glycerol 3-phosphate + cis-tetradec-7-enoyl-[acyl-carrier protein] (n-C14:1) → 1-tetradec-7-enoyl-sn-glycerol 3-phosphate + acyl carrier protein  (cytosol)
   Genes: SAPG_RS08185 and SAPG_RS06065

41. 1-tetradec-7-enoyl-sn-glycerol 3-phosphate O-acyltransferase (n-C14:1), EC 2.3.1.51
   1-tetradec-7-enoyl-sn-glycerol 3-phosphate + cis-tetradec-7-enoyl-[acyl-carrier protein] (n-C14:1) → acyl carrier protein + 1,2-ditetradec-7-enoyl-sn-glycerol 3-phosphate  (cytosol)
   Genes: SAPG_RS14290

42. CDP-diacylglycerol synthetase (n-C14:1), EC 2.7.7.41
   CTP + H+ + 1,2-ditetradec-7-enoyl-sn-glycerol 3-phosphate → CDP-1,2-ditetradec-7-enoylglycerol + Diphosphate  (cytosol)
   Genes: SAPG_RS07635

43. Phosphatidylglycerol synthase (n-C14:1), EC 2.7.8.5
   CDP-1,2-ditetradec-7-enoylglycerol + Glycerol 3-phosphate → CMP + H+ + Phosphatidylglycerophosphate (ditetradec-7-enoyl, n-C14:1)  (cytosol)
   Genes: SAPG_RS07745

44. Lysophospholipase L1 (2-acylglycerophosphotidate, n-C14:1), EC 3.1.1.5
   1-tetradec-7-enoyl-sn-glycerol 3-phosphate + H2O → Glycerol 3-phosphate + H+ + tetradecenoate (n-C14:1)  (cytosol)
   Genes: SAPG_RS07835 or SAPG_RS18005

45. glycerol-3-phosphate acyltransferase (C16:0), EC 2.3.1.15
   Glycerol 3-phosphate + Palmitoyl-ACP (n-C16:0ACP) → 1-hexadecanoyl-sn-glycerol 3-phosphate + acyl carrier protein  (cytosol)
   Genes: SAPG_RS08185 and SAPG_RS06065

46. palmitoyl-1-acylglycerol-3-phosphate O-acyltransferase, EC 2.3.1.51
   1-hexadecanoyl-sn-glycerol 3-phosphate + Palmitoyl-CoA (n-C16:0CoA) → CoA + 1,2-dihexadecanoyl-sn-glycerol 3-phosphate  (cytosol)
   Genes: SAPG_RS14290

47. CDP-diacylglycerol synthetase (n-C16:0), EC 2.7.7.41
   CTP + H+ + 1,2-dihexadecanoyl-sn-glycerol 3-phosphate → CDP-1,2-dihexadecanoylglycerol + Diphosphate  (cytosol)
   Genes: SAPG_RS07635

48. Phosphatidylglycerol synthase (n-C16:0), EC 2.7.8.5
   CDP-1,2-dihexadecanoylglycerol + Glycerol 3-phosphate → CMP + H+ + Phosphatidylglycerophosphate (dihexadecanoyl, n-C16:0)  (cytosol)
   Genes: SAPG_RS07745

49. 1-hexadecanoyl-sn-glycerol 3-phosphate O-acyltransferase (n-C16:0), EC 2.3.1.51
   1-hexadecanoyl-sn-glycerol 3-phosphate + Palmitoyl-ACP (n-C16:0ACP) → acyl carrier protein + 1,2-dihexadecanoyl-sn-glycerol 3-phosphate  (cytosol)
   Genes: SAPG_RS14290

50. Lysophospholipase L1 (2-acylglycerophosphotidate, n-C16:0), EC 3.1.1.5
   1-hexadecanoyl-sn-glycerol 3-phosphate + H2O → Glycerol 3-phosphate + H+ + Hexadecanoate (n-C16:0)  (cytosol)
   Genes: SAPG_RS18005 or SAPG_RS07835

51. glycerol-3-phosphate acyltransferase (C16:1), EC 2.3.1.15
   Glycerol 3-phosphate + cis-hexadec-9-enoyl-[acyl-carrier protein] (n-C16:1) → 1-hexadec-9-enoyl-sn-glycerol 3-phosphate + acyl carrier protein  (cytosol)
   Genes: SAPG_RS08185 and SAPG_RS06065

52. 1-hexadec-7-enoyl-sn-glycerol 3-phosphate O-acyltransferase (n-C16:1), EC 2.3.1.51
   1-hexadec-9-enoyl-sn-glycerol 3-phosphate + cis-hexadec-9-enoyl-[acyl-carrier protein] (n-C16:1) → acyl carrier protein + 1,2-dihexadec-9-enoyl-sn-glycerol 3-phosphate  (cytosol)
   Genes: SAPG_RS14290

53. CDP-diacylglycerol synthetase (n-C16:1), EC 2.7.7.41
   CTP + H+ + 1,2-dihexadec-9-enoyl-sn-glycerol 3-phosphate → CDP-1,2-dihexadec-9-enoylglycerol + Diphosphate  (cytosol)
   Genes: SAPG_RS07635

54. Phosphatidylglycerol synthase (n-C16:1), EC 2.7.8.5
   CDP-1,2-dihexadec-9-enoylglycerol + Glycerol 3-phosphate → CMP + H+ + Phosphatidylglycerophosphate (dihexadec-9-enoyl, n-C16:1)  (cytosol)
   Genes: SAPG_RS07745

55. Lysophospholipase L1 (2-acylglycerophosphotidate, n-C16:1), EC 3.1.1.5
   1-hexadec-9-enoyl-sn-glycerol 3-phosphate + H2O → Glycerol 3-phosphate + H+ + Hexadecenoate (n-C16:1)  (cytosol)
   Genes: SAPG_RS18005 or SAPG_RS07835

56. glycerol-3-phosphate acyltransferase (C18:0), EC 2.3.1.15
   Glycerol 3-phosphate + Octadecanoyl-ACP (n-C18:0ACP) → 1-octadecanoyl-sn-glycerol 3-phosphate + acyl carrier protein  (cytosol)
   Genes: SAPG_RS06065 and SAPG_RS08185

57. 1-octadecanoyl-sn-glycerol 3-phosphate O-acyltransferase (n-C18:0), EC 2.3.1.51
   1-octadecanoyl-sn-glycerol 3-phosphate + Octadecanoyl-ACP (n-C18:0ACP) → acyl carrier protein + 1,2-dioctadecanoyl-sn-glycerol 3-phosphate  (cytosol)
   Genes: SAPG_RS14290

58. Lysophospholipase L1 (2-acylglycerophosphotidate, n-C18:0), EC 3.1.1.5
   1-octadecanoyl-sn-glycerol 3-phosphate + H2O → Glycerol 3-phosphate + H+ + octadecanoate (n-C18:0)  (cytosol)
   Genes: SAPG_RS18005 or SAPG_RS07835

59. glycerol-3-phosphate acyltransferase (C18:1), EC 2.3.1.15
   Glycerol 3-phosphate + cis-octadec-11-enoyl-[acyl-carrier protein] (n-C18:1) → 1-octadec-11-enoyl-sn-glycerol 3-phosphate + acyl carrier protein  (cytosol)
   Genes: SAPG_RS06065 and SAPG_RS08185

60. 1-octadec-7-enoyl-sn-glycerol 3-phosphate O-acyltransferase (n-C18:1), EC 2.3.1.51
   1-octadec-11-enoyl-sn-glycerol 3-phosphate + cis-octadec-11-enoyl-[acyl-carrier protein] (n-C18:1) → acyl carrier protein + 1,2-dioctadec-11-enoyl-sn-glycerol 3-phosphate  (cytosol)
   Genes: SAPG_RS14290

61. CDP-diacylglycerol synthetase (n-C18:1), EC 2.7.7.41
   CTP + H+ + 1,2-dioctadec-11-enoyl-sn-glycerol 3-phosphate → CDP-1,2-dioctadec-11-enoylglycerol + Diphosphate  (cytosol)
   Genes: SAPG_RS07635

62. Phosphatidylglycerol synthase (n-C18:1), EC 2.7.8.5
   CDP-1,2-dioctadec-11-enoylglycerol + Glycerol 3-phosphate → CMP + H+ + Phosphatidylglycerophosphate (dioctadec-11-enoyl, n-C18:1)  (cytosol)
   Genes: SAPG_RS07745

63. Lysophospholipase L1 (2-acylglycerophosphotidate, n-C18:1), EC 3.1.1.5
   1-octadec-11-enoyl-sn-glycerol 3-phosphate + H2O → Glycerol 3-phosphate + H+ + octadecenoate (n-C18:1)  (cytosol)
   Genes: SAPG_RS07835 or SAPG_RS18005

64. anteisopentadecanoyl-glycerol-3-phosphate O-acyltransferase, EC 2.3.1.15
   fa4coa,Anteiso-C15:0 CoA Anteisopentadecanoyl-CoA + Glycerol 3-phosphate + H+ → 1-anteisopentadecanoyl-sn-glycerol 3-phosphate (12-methyl-tetradecanoyl, anteiso-C15) + CoA  (cytosol)
   Genes: SAPG_RS06065 and SAPG_RS08185

65. anteisopentadecanoyl-1-acylglycerol-3-phosphate O-acyltransferase, EC 2.3.1.51
   1-anteisopentadecanoyl-sn-glycerol 3-phosphate (12-methyl-tetradecanoyl, anteiso-C15) + fa4coa,Anteiso-C15:0 CoA Anteisopentadecanoyl-CoA → CoA + H+ + 1,2-dianteisopentadecanoyl-sn-glycerol 3-phosphate (12-methyl-tetradecanoyl, anteiso-C15)  (cytosol)
   Genes: SAPG_RS14290

66. anteisopentadecanoyl-phosphatidate cytidylyltransferase, EC 2.7.7.41
   CTP + H+ + 1,2-dianteisopentadecanoyl-sn-glycerol 3-phosphate (12-methyl-tetradecanoyl, anteiso-C15) → CDP-1,2-dianteisopentadecanoylglycerol (12-methyl-tetradecanoyl, anteiso-C15) + Diphosphate  (cytosol)
   Genes: SAPG_RS07635

67. anteisopentadecanoyl-CDPdiacylglycerolsn-glycerol-3-phosphate 3-phosphatidyltransferase, EC 2.7.8.5
   CDP-1,2-dianteisopentadecanoylglycerol (12-methyl-tetradecanoyl, anteiso-C15) + Glycerol 3-phosphate → CMP + H+ + Phosphatidylglycerophosphate (12-methyl-tetradecanoyl, anteiso-C15)  (cytosol)
   Genes: SAPG_RS07745

68. anteisoheptadecanoyl-glycerol-3-phosphate O-acyltransferase, EC 2.3.1.15
   fa12coa,Anteiso-C17:0 CoA Anteisoheptadecanoyl-CoA + Glycerol 3-phosphate → 1-anteisoheptadecanoyl-sn-glycerol 3-phosphate (14-methyl-hexadecanoyl, anteiso-C17) + CoA  (cytosol)
   Genes: SAPG_RS08185 and SAPG_RS06065

69. anteisoheptadecanoyl-1-acylglycerol-3-phosphate O-acyltransferase, EC 2.3.1.51
   1-anteisoheptadecanoyl-sn-glycerol 3-phosphate (14-methyl-hexadecanoyl, anteiso-C17) + fa12coa,Anteiso-C17:0 CoA Anteisoheptadecanoyl-CoA → CoA + 1,2-dianteisoheptadecanoyl-sn-glycerol 3-phosphate (14-methyl-hexadecanoyl, anteiso-C17)  (cytosol)
   Genes: SAPG_RS14290

70. anteisoheptadecanoyl-phosphatidate cytidylyltransferase, EC 2.7.7.41
   CTP + H+ + 1,2-dianteisoheptadecanoyl-sn-glycerol 3-phosphate (14-methyl-hexadecanoyl, anteiso-C17) → CDP-1,2-dianteisoheptadecanoylglycerol (14-methyl-hexadecanoyl, anteiso-C17) + Diphosphate  (cytosol)
   Genes: SAPG_RS07635

71. anteisoheptadecanoyl-CDPdiacylglycerolsn-glycerol-3-phosphate 3-phosphatidyltransferase, EC 2.7.8.5
   CDP-1,2-dianteisoheptadecanoylglycerol (14-methyl-hexadecanoyl, anteiso-C17) + Glycerol 3-phosphate → CMP + H+ + Phosphatidylglycerophosphate (14-methyl-hexadecanoyl, anteiso-C17)  (cytosol)
   Genes: SAPG_RS07745

72. anteisoheptadecanoyl-Phosphatidylglycerophosphate phosphohydrolase, EC 3.1.3.27
   H2O + Phosphatidylglycerophosphate (14-methyl-hexadecanoyl, anteiso-C17) → Phosphatidylglycerol (14-methyl-hexadecanoyl, anteiso-C17) + phosphate  (cytosol)

73. anteisoheptadecanoyl-CDPdiacylglycerol-serine O-phosphatidyltransferase, EC 2.7.8.8
   CDP-1,2-dianteisoheptadecanoylglycerol (14-methyl-hexadecanoyl, anteiso-C17) + L-serine → CMP + H+ + Phosphatidylserine (14-methyl-hexadecanoyl, anteiso-C17)  (cytosol)

74. anteisoheptadecanoyl-phosphatidylserine decarboxylase, EC 4.1.1.65
   H+ + Phosphatidylserine (14-methyl-hexadecanoyl, anteiso-C17) → CO2 + Phosphatidylethanolamine (14-methyl-hexadecanoyl, anteiso-C17)  (cytosol)

75. isotetradecanoyl-glycerol-3-phosphate O-acyltransferase, EC 2.3.1.15
   Glycerol 3-phosphate + H+ + fa1coa,Iso-C14:0 CoA Isotetradecanoyl-CoA → 1-isotetradecanoyl-sn-glycerol 3-phosphate (12-methyl-tridecanoyl, iso-C14) + CoA  (cytosol)
   Genes: SAPG_RS06065 and SAPG_RS08185

76. isotetradecanoyl-1-acylglycerol-3-phosphate O-acyltransferase, EC 2.3.1.51
   1-isotetradecanoyl-sn-glycerol 3-phosphate (12-methyl-tridecanoyl, iso-C14) + fa1coa,Iso-C14:0 CoA Isotetradecanoyl-CoA → CoA + H+ + 1,2-diisotetradecanoyl-sn-glycerol 3-phosphate (12-methyl-tridecanoyl, iso-C14)  (cytosol)
   Genes: SAPG_RS14290

77. isotetradecanoyl-phosphatidate cytidylyltransferase, EC 2.7.7.41
   CTP + H+ + 1,2-diisotetradecanoyl-sn-glycerol 3-phosphate (12-methyl-tridecanoyl, iso-C14) → CDP-1,2-diisotetradecanoylglycerol (12-methyl-tridecanoyl, iso-C14) + Diphosphate  (cytosol)
   Genes: SAPG_RS07635

78. isotetradecanoyl-CDPdiacylglycerolsn-glycerol-3-phosphate 3-phosphatidyltransferase, EC 2.7.8.5
   CDP-1,2-diisotetradecanoylglycerol (12-methyl-tridecanoyl, iso-C14) + Glycerol 3-phosphate → CMP + H+ + Phosphatidylglycerophosphate (12-methyltridecanoyl, iso-C14)  (cytosol)
   Genes: SAPG_RS07745

79. isopentadecanoyl-glycerol-3-phosphate O-acyltransferase, EC 2.3.1.15
   Glycerol 3-phosphate + H+ + fa3coa,Iso-C15:0 CoA Isopentadecanoyl-CoA → 1-isopentadecanoyl-sn-glycerol 3-phosphate (13-methyl-tetradecanoyl, iso-C15) + CoA  (cytosol)
   Genes: SAPG_RS08185 and SAPG_RS06065

80. isopentadecanoyl-1-acylglycerol-3-phosphate O-acyltransferase, EC 2.3.1.51
   1-isopentadecanoyl-sn-glycerol 3-phosphate (13-methyl-tetradecanoyl, iso-C15) + fa3coa,Iso-C15:0 CoA Isopentadecanoyl-CoA → CoA + H+ + 1,2-diisopentadecanoyl-sn-glycerol 3-phosphate (13-methyl-tetradecanoyl, iso-C15)  (cytosol)
   Genes: SAPG_RS14290

81. isopentadecanoyl-phosphatidate cytidylyltransferase, EC 2.7.7.41
   CTP + H+ + 1,2-diisopentadecanoyl-sn-glycerol 3-phosphate (13-methyl-tetradecanoyl, iso-C15) → CDP-1,2-diisopentadecanoylglycerol (13-methyl-tetradecanoyl, iso-C15) + Diphosphate  (cytosol)
   Genes: SAPG_RS07635

82. isopentadecanoyl-CDPdiacylglycerolsn-glycerol-3-phosphate 3-phosphatidyltransferase, EC 2.7.8.5
   CDP-1,2-diisopentadecanoylglycerol (13-methyl-tetradecanoyl, iso-C15) + Glycerol 3-phosphate → CMP + H+ + Phosphatidylglycerophosphate (13-methyltetradecanoyl, iso-C15)  (cytosol)
   Genes: SAPG_RS07745

83. isohexadecanoyl-glycerol-3-phosphate O-acyltransferase, EC 2.3.1.15
   Glycerol 3-phosphate + H+ + fa6coa,Iso-C16:0 CoA Isohexadecanoyl-CoA → 1-isohexadecanoyl-sn-glycerol 3-phosphate (14-methyl-pentadecanoyl, iso-C16) + CoA  (cytosol)
   Genes: SAPG_RS08185 and SAPG_RS06065

84. isohexadecanoyl-1-acylglycerol-3-phosphate O-acyltransferase, EC 2.3.1.51
   1-isohexadecanoyl-sn-glycerol 3-phosphate (14-methyl-pentadecanoyl, iso-C16) + fa6coa,Iso-C16:0 CoA Isohexadecanoyl-CoA → CoA + H+ + 1,2-diisohexadecanoyl-sn-glycerol 3-phosphate (14-methyl-pentadecanoyl, iso-C16)  (cytosol)
   Genes: SAPG_RS14290

85. isohexadecanoyl-phosphatidate cytidylyltransferase, EC 2.7.7.41
   CTP + H+ + 1,2-diisohexadecanoyl-sn-glycerol 3-phosphate (14-methyl-pentadecanoyl, iso-C16) → CDP-1,2-diisohexadecanoylglycerol (14-methyl-pentadecanoyl, iso-C16) + Diphosphate  (cytosol)
   Genes: SAPG_RS07635

86. isohexadecanoyl-CDPdiacylglycerolsn-glycerol-3-phosphate 3-phosphatidyltransferase, EC 2.7.8.5
   CDP-1,2-diisohexadecanoylglycerol (14-methyl-pentadecanoyl, iso-C16) + Glycerol 3-phosphate → CMP + H+ + Phosphatidylglycerophosphate (14-methylpentadecanoyl, iso-C16)  (cytosol)
   Genes: SAPG_RS07745

87. isoheptadecanoyl-glycerol-3-phosphate O-acyltransferase, EC 2.3.1.15
   Glycerol 3-phosphate + fa11coa, Iso-C17:0 CoA Isoheptadecanoyl-CoA → 1-isoheptadecanoyl-sn-glycerol 3-phosphate (15-methyl-hexadecanoyl, iso-C17) + CoA  (cytosol)
   Genes: SAPG_RS08185 and SAPG_RS06065

88. isoheptadecanoyl-1-acylglycerol-3-phosphate O-acyltransferase, EC 2.3.1.51
   1-isoheptadecanoyl-sn-glycerol 3-phosphate (15-methyl-hexadecanoyl, iso-C17) + fa11coa, Iso-C17:0 CoA Isoheptadecanoyl-CoA → CoA + 1,2-diisoheptadecanoyl-sn-glycerol 3-phosphate (15-methyl-hexadecanoyl, iso-C17)  (cytosol)
   Genes: SAPG_RS14290

89. isoheptadecanoyl-phosphatidate cytidylyltransferase, EC 2.7.7.41
   CTP + H+ + 1,2-diisoheptadecanoyl-sn-glycerol 3-phosphate (15-methyl-hexadecanoyl, iso-C17) → CDP-1,2-diisoheptadecanoylglycerol (15-methyl-hexadecanoyl, iso-C17) + Diphosphate  (cytosol)
   Genes: SAPG_RS07635

90. isoheptadecanoyl-CDPdiacylglycerolsn-glycerol-3-phosphate 3-phosphatidyltransferase, EC 2.7.8.5
   CDP-1,2-diisoheptadecanoylglycerol (15-methyl-hexadecanoyl, iso-C17) + Glycerol 3-phosphate → CMP + H+ + Phosphatidylglycerophosphate (15-methyl-hexadecanoyl, iso-C17)  (cytosol)
   Genes: SAPG_RS07745

91. isoheptadecanoyl-Phosphatidylglycerophosphate phosphohydrolase, EC 3.1.3.27
   H2O + Phosphatidylglycerophosphate (15-methyl-hexadecanoyl, iso-C17) → Phosphatidylglycerol (15-methyl-hexadecanoyl, iso-C17) + phosphate  (cytosol)

92. isoheptadecanoyl-CDPdiacylglycerol-serine O-phosphatidyltransferase, EC 2.7.8.8
   CDP-1,2-diisoheptadecanoylglycerol (15-methyl-hexadecanoyl, iso-C17) + L-serine → CMP + H+ + Phosphatidylserine (15-methyl-hexadecanoyl, iso-C17)  (cytosol)

93. isoheptadecanoyl-phosphatidylserine decarboxylase, EC 4.1.1.65
   H+ + Phosphatidylserine (15-methyl-hexadecanoyl, iso-C17) → CO2 + Phosphatidylethanolamine (15-methyl-hexadecanoyl, iso-C17)  (cytosol)

94. glycerol-3-phosphate cytidylyltransferase, EC 2.7.7.39
   CTP + Glycerol 3-phosphate + H+ → CDPglycerol + Diphosphate  (cytosol)
   Genes: SAPG_RS09905

95. Glycerol-3-Phosphate Dehydrogenase (NAD), EC 1.1.1.94
   Glycerol 3-phosphate + NAD+ ⇌ Dihydroxyacetone phosphate + H+ + NADH  (cytosol)
   Genes: SAPG_RS08980

96. Alkaline Phosphatase, EC 3.1.3.1
   Dihydroxyacetone phosphate + H2O → glycerone + phosphate  (cytosol)
   Genes: SAPG_RS12235

97. glycerol-3-phosphate dehydrogenase (NADP), EC 1.1.1.94
   Glycerol 3-phosphate + NADP+ → Dihydroxyacetone phosphate + H+ + NADPH  (cytosol)
   Genes: SAPG_RS08980

98. glycerol-3-phosphate dehydrogenase (ubiquinone-8), EC 1.1.99.5
   Glycerol 3-phosphate + Ubiquinone-8 → Dihydroxyacetone phosphate + Ubiquinol-8  (cytosol)
   Genes: SAPG_RS07830

99. glycerol-3-phosphate dehydrogenase (menaquinone-8), EC 1.1.99.5
   Glycerol 3-phosphate + Menaquinone 8 → Dihydroxyacetone phosphate + Menaquinol 8  (cytosol)
   Genes: SAPG_RS07830

100. glycerol-3-phosphate dehydrogenase (demethylmenaquinone-8), EC 1.1.99.5
   2-Demethylmenaquinone 8 + Glycerol 3-phosphate → 2-Demethylmenaquinol 8 + Dihydroxyacetone phosphate  (cytosol)
   Genes: SAPG_RS07830

101. glycerol 3 phosphate dehydrogenase FAD irreversible
   FAD + Glycerol 3-phosphate → Dihydroxyacetone phosphate + FADH2  (cytosol)
   Genes: SAPG_RS07830

102. Phosphatidylserine syntase (n-C18:0), EC 2.7.8.8
   CDP-1,2-dioctadecanoylglycerol + L-serine → CMP + H+ + phosphatidylserine (dioctadecanoyl, n-C18:0)  (cytosol)

103. Phosphatidylserine decarboxylase (n-C18:0), EC 4.1.1.65
   H+ + phosphatidylserine (dioctadecanoyl, n-C18:0) → CO2 + phosphatidylethanolamine (dioctadecanoyl, n-C18:0)  (cytosol)

104. anteisopentadecanoyl-UDP-glucosyltransferase (monoglucosyl)
   1,2-Dianteisopentadecanoyl-sn-glycerol + UDPglucose ⇌ H+ + Monoglucosyl-1,2 dianteisopentadecanoylglycerol + UDP  (cytosol)
   Genes: SAPG_RS13445

105. anteisopentadecanoyl-UDP-glucosyltransferase (diglucosyl)
   Monoglucosyl-1,2 dianteisopentadecanoylglycerol + UDPglucose ⇌ Diglucosyl-1,2 dianteisopentadecanoylglycerol + H+ + UDP  (cytosol)
   Genes: SAPG_RS13445

106. apolipoprotein N acyl transferase, EC 2.3.1.-
   Acetyl-CoA + H2O + 2,3,4,5-Tetrahydrodipicolinate ⇌ N Acetyl L 2 amino 6 oxopimelate + CoA  (cytosol)
   Genes: 553594.3.2032.peg

107. 6-carboxyhexanoate-CoA ligase, EC 6.2.1.14
   ATP + CoA + Pimelate → AMP + Pimeloyl-CoA + Diphosphate  (cytosol)

108. diacylglycerol kinase (n-C12:0), EC 2.7.1.107
   1,2-Diacyl-sn-glycerol (didodecanoyl, n-C12:0) + ATP → ADP + H+ + 1,2-didodecanoyl-sn-glycerol 3-phosphate  (cytosol)
   Genes: SAPG_RS06310

109. diacylglycerol kinase (n-C14:0), EC 2.7.1.107
   1,2-Diacyl-sn-glycerol (ditetradecanoyl, n-C14:0) + ATP → ADP + H+ + 1,2-ditetradecanoyl-sn-glycerol 3-phosphate  (cytosol)
   Genes: SAPG_RS06310

110. diacylglycerol kinase (n-C14:1), EC 2.7.1.107
   1,2-Diacyl-sn-glycerol (ditetradec-7-enoyl, n-C14:1) + ATP → ADP + H+ + 1,2-ditetradec-7-enoyl-sn-glycerol 3-phosphate  (cytosol)
   Genes: SAPG_RS06310

111. diacylglycerol kinase (n-C16:0), EC 2.7.1.107
   1,2-Diacyl-sn-glycerol (dihexadecanoyl, n-C16:0) + ATP → ADP + H+ + 1,2-dihexadecanoyl-sn-glycerol 3-phosphate  (cytosol)
   Genes: SAPG_RS06310

112. diacylglycerol kinase (n-C16:1), EC 2.7.1.107
   1,2-Diacyl-sn-glycerol (dihexadec-9-enoyl, n-C16:1) + ATP → ADP + H+ + 1,2-dihexadec-9-enoyl-sn-glycerol 3-phosphate  (cytosol)
   Genes: SAPG_RS06310

113. diacylglycerol kinase (n-C18:0), EC 2.7.1.107
   1,2-Diacyl-sn-glycerol (dioctadecanoyl, n-C18:0) + ATP → ADP + H+ + 1,2-dioctadecanoyl-sn-glycerol 3-phosphate  (cytosol)
   Genes: SAPG_RS06310

114. diacylglycerol kinase (n-C18:1), EC 2.7.1.107
   1,2-Diacyl-sn-glycerol (dioctadec-11-enoyl, n-C18:1) + ATP → ADP + H+ + 1,2-dioctadec-11-enoyl-sn-glycerol 3-phosphate  (cytosol)
   Genes: SAPG_RS06310

115. Glycerophosphodiester Phosphodiesterase (Glycerophosphocholine), EC 3.1.4.2, 3.1.4.46
   sn-Glycero-3-phosphocholine + H2O → Choline + Glycerol 3-phosphate + H+  (cytosol)
   Genes: (SAPG_RS15895 or SAPG_RS17935) or (SAPG_RS09615 or SAPG_RS11395 or SAPG_RS14260)

116. anteisoheptadecanoyl-Diacylglycerol kinase, EC 2.7.1.107
   1,2-Dianteisoheptadecanoyl-sn-glycerol + ATP → ADP + H+ + 1,2-dianteisoheptadecanoyl-sn-glycerol 3-phosphate (14-methyl-hexadecanoyl, anteiso-C17)  (cytosol)
   Genes: SAPG_RS06310

117. anteisopentadecanoyl-Diacylglycerol kinase, EC 2.7.1.107
   1,2-Dianteisopentadecanoyl-sn-glycerol + ATP → ADP + H+ + 1,2-dianteisopentadecanoyl-sn-glycerol 3-phosphate (12-methyl-tetradecanoyl, anteiso-C15)  (cytosol)
   Genes: SAPG_RS06310

118. isoheptadecanoyl-Diacylglycerol kinase, EC 2.7.1.107
   1,2-Diisoheptadecanoyl-sn-glycerol + ATP → ADP + H+ + 1,2-diisoheptadecanoyl-sn-glycerol 3-phosphate (15-methyl-hexadecanoyl, iso-C17)  (cytosol)
   Genes: SAPG_RS06310

119. isohexadecanoyl-Diacylglycerol kinase, EC 2.7.1.107
   1,2-Diisohexadecanoyl-sn-glycerol + ATP → ADP + H+ + 1,2-diisohexadecanoyl-sn-glycerol 3-phosphate (14-methyl-pentadecanoyl, iso-C16)  (cytosol)
   Genes: SAPG_RS06310

120. isopentadecanoyl-Diacylglycerol kinase, EC 2.7.1.107
   1,2-Diisopentadecanoyl-sn-glycerol + ATP → ADP + H+ + 1,2-diisopentadecanoyl-sn-glycerol 3-phosphate (13-methyl-tetradecanoyl, iso-C15)  (cytosol)
   Genes: SAPG_RS06310

121. isotetradecanoyl-Diacylglycerol kinase, EC 2.7.1.107
   1,2-Diisotetradecanoyl-sn-glycerol + ATP → ADP + H+ + 1,2-diisotetradecanoyl-sn-glycerol 3-phosphate (12-methyl-tridecanoyl, iso-C14)  (cytosol)
   Genes: SAPG_RS06310

122. Lysophospholipase L1 (2-acylglycerophosphoethanolamine, n-C12:0), EC 3.1.1.5
   1-Acyl-sn-glycero-3-phosphoethanolamine (n-C12:0) + H2O → laurate + sn-Glycero-3-phosphoethanolamine + H+  (cytosol)
   Genes: SAPG_RS07835 or SAPG_RS18005

123. Glycerophosphodiester phosphodiesterase (Glycerophosphoethanolamine), EC 3.1.4.46
   sn-Glycero-3-phosphoethanolamine + H2O → Ethanolamine + Glycerol 3-phosphate + H+  (cytosol)
   Genes: (SAPG_RS15895 or SAPG_RS17935) or (SAPG_RS09615 or SAPG_RS14260 or SAPG_RS11395)

124. Lysophospholipase L1 (2-acylglycerophosphoethanolamine, n-C14:0), EC 3.1.1.5
   1-Acyl-sn-glycero-3-phosphoethanolamine (n-C14:0) + H2O → sn-Glycero-3-phosphoethanolamine + H+ + tetradecanoate (n-C14:0)  (cytosol)
   Genes: SAPG_RS07835 or SAPG_RS18005

125. Lysophospholipase L1 (2-acylglycerophosphoethanolamine, n-C14:1), EC 3.1.1.5
   1-Acyl-sn-glycero-3-phosphoethanolamine (n-C14:1) + H2O → sn-Glycero-3-phosphoethanolamine + H+ + tetradecenoate (n-C14:1)  (cytosol)
   Genes: SAPG_RS07835 or SAPG_RS18005

126. Lysophospholipase L1 (2-acylglycerophosphoethanolamine, n-C16:0), EC 3.1.1.5
   1-Acyl-sn-glycero-3-phosphoethanolamine (n-C16:0) + H2O → sn-Glycero-3-phosphoethanolamine + H+ + Hexadecanoate (n-C16:0)  (cytosol)
   Genes: SAPG_RS18005 or SAPG_RS07835

127. Lysophospholipase L1 (2-acylglycerophosphoethanolamine, n-C16:1), EC 3.1.1.5
   1-Acyl-sn-glycero-3-phosphoethanolamine (n-C16:1) + H2O → sn-Glycero-3-phosphoethanolamine + H+ + Hexadecenoate (n-C16:1)  (cytosol)
   Genes: SAPG_RS07835 or SAPG_RS18005

128. Lysophospholipase L1 (2-acylglycerophosphoethanolamine, n-C18:0), EC 3.1.1.5
   1-Acyl-sn-glycero-3-phosphoethanolamine (n-C18:0) + H2O → sn-Glycero-3-phosphoethanolamine + H+ + octadecanoate (n-C18:0)  (cytosol)
   Genes: SAPG_RS07835 or SAPG_RS18005

129. Lysophospholipase L1 (2-acylglycerophosphoethanolamine, n-C18:1), EC 3.1.1.5
   1-Acyl-sn-glycero-3-phosphoethanolamine (n-C18:1) + H2O → sn-Glycero-3-phosphoethanolamine + H+ + octadecenoate (n-C18:1)  (cytosol)
   Genes: SAPG_RS18005 or SAPG_RS07835

130. Lysophospholipase L1 (2-acylglycerophosphoglycerol, n-C12:0), EC 3.1.1.5
   1-Acyl-sn-glycero-3-phosphoglycerol (n-C12:0) + H2O → laurate + Glycerophosphoglycerol + H+  (cytosol)
   Genes: SAPG_RS07835 or SAPG_RS18005

131. Glycerophosphodiester phosphodiesterase (Glycerophosphoglycerol), EC 3.1.4.46
   Glycerophosphoglycerol + H2O → Glycerol 3-phosphate + Glycerol + H+  (cytosol)
   Genes: (SAPG_RS15895 or SAPG_RS17935) or (SAPG_RS09615 or SAPG_RS11395 or SAPG_RS14260)

132. Lysophospholipase L1 (2-acylglycerophosphoglycerol, n-C14:0), EC 3.1.1.5
   1-Acyl-sn-glycero-3-phosphoglycerol (n-C14:0) + H2O → Glycerophosphoglycerol + H+ + tetradecanoate (n-C14:0)  (cytosol)
   Genes: SAPG_RS18005 or SAPG_RS07835

133. Lysophospholipase L1 (2-acylglycerophosphoglycerol, n-C14:1), EC 3.1.1.5
   1-Acyl-sn-glycero-3-phosphoglycerol (n-C14:1) + H2O → Glycerophosphoglycerol + H+ + tetradecenoate (n-C14:1)  (cytosol)
   Genes: SAPG_RS07835 or SAPG_RS18005

134. Lysophospholipase L1 (2-acylglycerophosphoglycerol, n-C16:0), EC 3.1.1.5
   1-Acyl-sn-glycero-3-phosphoglycerol (n-C16:0) + H2O → Glycerophosphoglycerol + H+ + Hexadecanoate (n-C16:0)  (cytosol)
   Genes: SAPG_RS18005 or SAPG_RS07835

135. Lysophospholipase L1 (2-acylglycerophosphoglycerol, n-C16:1), EC 3.1.1.5
   1-Acyl-sn-glycero-3-phosphoglycerol (n-C16:1) + H2O → Glycerophosphoglycerol + H+ + Hexadecenoate (n-C16:1)  (cytosol)
   Genes: SAPG_RS07835 or SAPG_RS18005

136. Lysophospholipase L1 (2-acylglycerophosphoglycerol, n-C18:0), EC 3.1.1.5
   1-Acyl-sn-glycero-3-phosphoglycerol (n-C18:0) + H2O → Glycerophosphoglycerol + H+ + octadecanoate (n-C18:0)  (cytosol)
   Genes: SAPG_RS07835 or SAPG_RS18005

137. Lysophospholipase L1 (2-acylglycerophosphoglycerol, n-C18:1), EC 3.1.1.5
   1-Acyl-sn-glycero-3-phosphoglycerol (n-C18:1) + H2O → Glycerophosphoglycerol + H+ + octadecenoate (n-C18:1)  (cytosol)
   Genes: SAPG_RS18005 or SAPG_RS07835

138. Lysophospholipase L2 (2-acylglycerophosphotidate, n-C12:0), EC 3.1.1.5
   2-dodecanoyl-sn-glycerol 3-phosphate + H2O → laurate + Glycerol 3-phosphate + 2 H+  (cytosol)
   Genes: SAPG_RS07835 or SAPG_RS18005

139. Lysophospholipase L2 (2-acylglycerophosphotidate, n-C14:0), EC 3.1.1.5
   2-tetradecanoyl-sn-glycerol 3-phosphate + H2O → Glycerol 3-phosphate + 2 H+ + tetradecanoate (n-C14:0)  (cytosol)
   Genes: SAPG_RS07835 or SAPG_RS18005

140. Lysophospholipase L2 (2-acylglycerophosphotidate, n-C14:1), EC 3.1.1.5
   2-tetradec-7-enoyl-sn-glycerol 3-phosphate + H2O → Glycerol 3-phosphate + 2 H+ + tetradecenoate (n-C14:1)  (cytosol)
   Genes: SAPG_RS18005 or SAPG_RS07835

141. Lysophospholipase L2 (2-acylglycerophosphotidate, n-C16:0), EC 3.1.1.5
   2-hexadecanoyl-sn-glycerol 3-phosphate + H2O → Glycerol 3-phosphate + 2 H+ + Hexadecanoate (n-C16:0)  (cytosol)
   Genes: SAPG_RS07835 or SAPG_RS18005

142. Lysophospholipase L2 (2-acylglycerophosphotidate, n-C16:1), EC 3.1.1.5
   2-hexadec-9-enoyl-sn-glycerol 3-phosphate + H2O → Glycerol 3-phosphate + 2 H+ + Hexadecenoate (n-C16:1)  (cytosol)
   Genes: SAPG_RS18005 or SAPG_RS07835

143. Lysophospholipase L2 (2-acylglycerophosphotidate, n-C18:0), EC 3.1.1.5
   2-octadecanoyl-sn-glycerol 3-phosphate + H2O → Glycerol 3-phosphate + 2 H+ + octadecanoate (n-C18:0)  (cytosol)
   Genes: SAPG_RS18005 or SAPG_RS07835

144. Lysophospholipase L2 (2-acylglycerophosphotidate, n-C18:1), EC 3.1.1.5
   2-octadec-11-enoyl-sn-glycerol 3-phosphate + H2O → Glycerol 3-phosphate + 2 H+ + octadecenoate (n-C18:1)  (cytosol)
   Genes: SAPG_RS18005 or SAPG_RS07835

145. Lysophospholipase L2 (2-acylglycerophosphoethanolamine, n-C12:0), EC 3.1.1.5
   2-Acyl-sn-glycero-3-phosphoethanolamine (n-C12:0) + H2O → laurate + sn-Glycero-3-phosphoethanolamine + H+  (cytosol)
   Genes: SAPG_RS18005 or SAPG_RS07835

146. Lysophospholipase L2 (2-acylglycerophosphoethanolamine, n-C14:0), EC 3.1.1.5
   2-Acyl-sn-glycero-3-phosphoethanolamine (n-C14:0) + H2O → sn-Glycero-3-phosphoethanolamine + H+ + tetradecanoate (n-C14:0)  (cytosol)
   Genes: SAPG_RS07835 or SAPG_RS18005

147. Lysophospholipase L2 (2-acylglycerophosphoethanolamine, n-C14:1), EC 3.1.1.5
   2-Acyl-sn-glycero-3-phosphoethanolamine (n-C14:1) + H2O → sn-Glycero-3-phosphoethanolamine + H+ + tetradecenoate (n-C14:1)  (cytosol)
   Genes: SAPG_RS18005 or SAPG_RS07835

148. Lysophospholipase L2 (2-acylglycerophosphoethanolamine, n-C16:0), EC 3.1.1.5
   2-Acyl-sn-glycero-3-phosphoethanolamine (n-C16:0) + H2O → sn-Glycero-3-phosphoethanolamine + H+ + Hexadecanoate (n-C16:0)  (cytosol)
   Genes: SAPG_RS07835 or SAPG_RS18005

149. Lysophospholipase L2 (2-acylglycerophosphoethanolamine, n-C16:1), EC 3.1.1.5
   2-Acyl-sn-glycero-3-phosphoethanolamine (n-C16:1) + H2O → sn-Glycero-3-phosphoethanolamine + H+ + Hexadecenoate (n-C16:1)  (cytosol)
   Genes: SAPG_RS07835 or SAPG_RS18005

150. Lysophospholipase L2 (2-acylglycerophosphoethanolamine, n-C18:0), EC 3.1.1.5
   2-Acyl-sn-glycero-3-phosphoethanolamine (n-C18:0) + H2O → sn-Glycero-3-phosphoethanolamine + H+ + octadecanoate (n-C18:0)  (cytosol)
   Genes: SAPG_RS07835 or SAPG_RS18005

151. Lysophospholipase L2 (2-acylglycerophosphoethanolamine, n-C18:1), EC 3.1.1.5
   2-Acyl-sn-glycero-3-phosphoethanolamine (n-C18:1) + H2O → sn-Glycero-3-phosphoethanolamine + H+ + octadecenoate (n-C18:1)  (cytosol)
   Genes: SAPG_RS18005 or SAPG_RS07835

152. Lysophospholipase L2 (2-acylglycerophosphoglycerol, n-C12:0), EC 3.1.1.5
   2-Acyl-sn-glycero-3-phosphoglycerol (n-C12:0) + H2O → laurate + Glycerophosphoglycerol + H+  (cytosol)
   Genes: SAPG_RS18005 or SAPG_RS07835

153. Lysophospholipase L2 (2-acylglycerophosphoglycerol, n-C14:0), EC 3.1.1.5
   2-Acyl-sn-glycero-3-phosphoglycerol (n-C14:0) + H2O → Glycerophosphoglycerol + H+ + tetradecanoate (n-C14:0)  (cytosol)
   Genes: SAPG_RS07835 or SAPG_RS18005

154. Lysophospholipase L2 (2-acylglycerophosphoglycerol, n-C14:1), EC 3.1.1.5
   2-Acyl-sn-glycero-3-phosphoglycerol (n-C14:1) + H2O → Glycerophosphoglycerol + H+ + tetradecenoate (n-C14:1)  (cytosol)
   Genes: SAPG_RS18005 or SAPG_RS07835

155. Lysophospholipase L2 (2-acylglycerophosphoglycerol, n-C16:0), EC 3.1.1.5
   2-Acyl-sn-glycero-3-phosphoglycerol (n-C16:0) + H2O → Glycerophosphoglycerol + H+ + Hexadecanoate (n-C16:0)  (cytosol)
   Genes: SAPG_RS07835 or SAPG_RS18005

156. Lysophospholipase L2 (2-acylglycerophosphoglycerol, n-C16:1), EC 3.1.1.5
   2-Acyl-sn-glycero-3-phosphoglycerol (n-C16:1) + H2O → Glycerophosphoglycerol + H+ + Hexadecenoate (n-C16:1)  (cytosol)
   Genes: SAPG_RS18005 or SAPG_RS07835

157. Lysophospholipase L2 (2-acylglycerophosphoglycerol, n-C18:0), EC 3.1.1.5
   2-Acyl-sn-glycero-3-phosphoglycerol (n-C18:0) + H2O → Glycerophosphoglycerol + H+ + octadecanoate (n-C18:0)  (cytosol)
   Genes: SAPG_RS07835 or SAPG_RS18005

158. Lysophospholipase L2 (2-acylglycerophosphoglycerol, n-C18:1), EC 3.1.1.5
   2-Acyl-sn-glycero-3-phosphoglycerol (n-C18:1) + H2O → Glycerophosphoglycerol + H+ + octadecenoate (n-C18:1)  (cytosol)
   Genes: SAPG_RS07835 or SAPG_RS18005